Starch and sucrose metabolism in Lactobacillus paragasseri JV-V03
Subsystem of 525326.3 (emmamglass/ProbioticsAndWomensHealth), a genome-scale metabolic model of Lactobacillus paragasseri JV-V03. It holds 14 reactions and 22 genes.
The model file names no subsystems; reactions are grouped by the subsystem or pathway that their identifiers have in BiGG, VMH, KEGG or MetaCyc, so a group may be only a fragment of its pathway.
Gene identifiers with a prefix, such as lcr:LCRIS_00400, appear to be sequence matches in KEGG and can belong to other species.

1. R06212 (rxn15604_c), EC 2.7.1.69
   Sucrose + Protein N-pros-phosphohistidine <-> 6-Phosphosucrose + Protein histidine  (cytosol)
   Genes: lcr:LCRIS_00400 or cpat:CLPA_c29830 or lpw:LpgJCM5343_17110 or ceu:A7L45_02215 or lga:LGAS_0398

2. Beta-Fructofuranosidase (rxn30018_c), EC 3.2.1.26
   H2O + 6-Phosphosucrose <-> D-glucose-6-phosphate + D-Fructose  (cytosol)
   Genes: lga:LGAS_0399 or lpw:LpgJCM5343_17120

3. Sucrose:Phosphate Alpha-D-Glucosyltransferase (rxn00577_c), EC 2.4.1.7
   Phosphate + Sucrose <-> D-Fructose + Glucose-1-phosphate  (cytosol)
   Genes: lcr:LCRIS_00503

4. 1,4-alpha-D-Glucan:orthophosphate alpha-D-glucosyltransferase (rxn31426_c), EC 2.4.1.1
   Glucose-1-phosphate + Amylose <-> Starch + Phosphate  (cytosol)
   Genes: let:O77CONTIG1_04657

5. rxn11965 (rxn11965_c), EC 2.7.1.69
   TRHL + Protein N-pros-phosphohistidine <-> Trehalose 6-phosphate + Protein histidine  (cytosol)
   Genes: vim:GWK91_10035

6. Alpha,Alpha-Trehalose-6-Phosphate Phosphoglucohydrolase (rxn15073_c), EC 3.2.1.122
   H2O + Trehalose 6-phosphate <-> ALPHA-D-GLUCOSE + 6-O-phosphonato-alpha-D-glucopyranose  (cytosol)
   Genes: lpw:LpgJCM5343_05440

7. maltose glucohydrolase (rxn32595_c), EC 3.2.1.20
   Maltose + H2O <-> 2 ALPHA-D-GLUCOSE  (cytosol)
   Genes: stha:NCTC11429_00104 or lpw:LpgJCM5343_02150 or lpw:LpgJCM5343_16610 or lhv:lhe_0159

8. R06088 (rxn28256_c), EC 3.2.1.20, 3.2.1.26, 3.2.1.48
   H2O + Sucrose <-> FRUCTOSE + ALPHA-D-GLUCOSE  (cytosol)
   Genes: stha:NCTC11429_00104 or lga:LGAS_0399 or lpw:LpgJCM5343_17120 or lpw:LpgJCM5343_02150 or lpw:LpgJCM5343_16610 or lhv:lhe_0159

9. Maltose:phosphate 1-beta-D-glucosyltransferase (rxn15222_c), EC 2.4.1.8
   beta-D-Glucose 1-phosphate + ALPHA-D-GLUCOSE -> Phosphate + Maltose  (cytosol)
   Genes: lpw:LpgJCM5343_02170

10. Isomaltose 6-alpha-D-glucanohydrolase (rxn15233_c), EC 3.2.1.10
   Brachiose + H2O <-> beta-D-Glucose + ALPHA-D-GLUCOSE  (cytosol)
   Genes: cbe:Cbei_0735

11. Cellobiose Glucohydrolase (rxn33580_c), EC 3.2.1.21
   CELB + H2O <-> 2 beta-D-Glucose  (cytosol)
   Genes: noa:BKM31_32915 or lga:LGAS_0397

12. Hexokinase (rxn38344_c), EC 2.7.1.1, 2.7.1.4
   ATP + FRUCTOSE <-> ADP + H+ + 6-O-phosphonato-beta-D-fructofuranose  (cytosol)
   Genes: lpw:LpgJCM5343_00140

13. beta-D-Glucose 1-phosphate 1,6-phosphomutase (rxn01967_c), EC 5.4.2.6
   beta-D-Glucose 1-phosphate <-> beta-D-Glucose 6-phosphate  (cytosol)
   Genes: agw:QT03_C0001G1306 or lpw:LpgJCM5343_02180

14. D-Glucoside glucohydrolase (rxn06403_c), EC 3.2.1.21
   D-Glucoside + H2O <-> ROH + D-Glucose  (cytosol)
   Genes: noa:BKM31_32915 or lga:LGAS_0397

Genes: lcr:LCRIS_00400, cpat:CLPA_c29830, lpw:LpgJCM5343_17110, ceu:A7L45_02215, lga:LGAS_0398, let:O77CONTIG1_04657, stha:NCTC11429_00104, lpw:LpgJCM5343_02150, lpw:LpgJCM5343_16610, lhv:lhe_0159, lga:LGAS_0399, lpw:LpgJCM5343_17120, lpw:LpgJCM5343_02170, vim:GWK91_10035, agw:QT03_C0001G1306, lpw:LpgJCM5343_02180, lcr:LCRIS_00503, noa:BKM31_32915, lga:LGAS_0397, cbe:Cbei_0735, lpw:LpgJCM5343_05440, lpw:LpgJCM5343_00140